PHAs Metabolism in Serratia rubidaea 1122
Subsystem of EMBL GEMs Serratia rubidaea 1122, a genome-scale metabolic model of Serratia rubidaea 1122. It holds 10 reactions and 2 genes.
The model file names no subsystems; reactions are grouped by the subsystem or pathway that their identifiers have in BiGG, VMH, KEGG or MetaCyc, so a group may be only a fragment of its pathway.

1. 3 Hydroxyacyl ACPCoA Transacylase
   (R)-3-Hydroxydecanoyl-[acyl-carrier protein] + Coenzyme A <=> Acyl carrier protein + (R)-Hydroxydecanoyl-CoA  (cytosol)
   Genes: I6G83_RS20405 [WP_015672681_1]

2. 3 Hydroxyacyl ACPCoA Transacylase
   (R)-3-Hydroxydodecanoyl-[acyl-carrier protein] + Coenzyme A <=> Acyl carrier protein + (R)-3-Hydroxydodecanoyl-CoA  (cytosol)
   Genes: I6G83_RS20405 [WP_015672681_1]

3. 3 Hydroxyacyl ACPCoA Transacylase
   (R)-3-Hydroxytetradecanoyl-[acyl-carrier protein] + Coenzyme A <=> Acyl carrier protein + (R)-3-hydroxytetradecanoyl-coa  (cytosol)
   Genes: I6G83_RS20405 [WP_015672681_1]

4. 3 Hydroxyacyl ACPCoA Transacylase
   (R)-3-Hydroxyhexanoyl-[acyl-carrier protein] + Coenzyme A <=> Acyl carrier protein + (R)-Hydroxyhexanoyl-CoA  (cytosol)
   Genes: I6G83_RS20405 [WP_015672681_1]

5. 3 Hydroxyacyl ACPCoA Transacylase
   (R)-3-Hydroxyoctanoyl-[acyl-carrier protein] + Coenzyme A <=> Acyl carrier protein + (R)-Hydroxyoctanoyl-CoA  (cytosol)
   Genes: I6G83_RS20405 [WP_015672681_1]

6. 3R  3 Hydroxyacyl CoANADP oxidoreductase, EC 1.1.1.36
   3-Oxooctanoyl-CoA + H+ + Nicotinamide adenine dinucleotide phosphate - reduced <=> Nicotinamide adenine dinucleotide phosphate + (R)-Hydroxyoctanoyl-CoA  (cytosol)
   Genes: WP_061323901.1

7. 3R  3 Hydroxyacyl CoANADP oxidoreductase, EC 1.1.1.36
   3-Oxohexanoyl-CoA + H+ + Nicotinamide adenine dinucleotide phosphate - reduced <=> Nicotinamide adenine dinucleotide phosphate + (R)-Hydroxyhexanoyl-CoA  (cytosol)
   Genes: WP_061323901.1

8. 3R  3 Hydroxyacyl CoANADP oxidoreductase, EC 1.1.1.36
   3-Oxotetradecanoyl-CoA + H+ + Nicotinamide adenine dinucleotide phosphate - reduced <=> Nicotinamide adenine dinucleotide phosphate + (R)-3-hydroxytetradecanoyl-coa  (cytosol)
   Genes: WP_061323901.1

9. R  Hydroxyacyl CoANADP oxidoreductase
   3-Oxododecanoyl-CoA + H+ + Nicotinamide adenine dinucleotide phosphate - reduced <=> Nicotinamide adenine dinucleotide phosphate + (R)-3-Hydroxydodecanoyl-CoA  (cytosol)
   Genes: WP_061323901.1

10. 3R  3 Hydroxyacyl CoANADP oxidoreductase, EC 1.1.1.36
   3-Oxodecanoyl-CoA + H+ + Nicotinamide adenine dinucleotide phosphate - reduced <=> Nicotinamide adenine dinucleotide phosphate + (R)-Hydroxydecanoyl-CoA  (cytosol)
   Genes: WP_061323901.1

Genes: I6G83_RS20405, WP_061323901.1